# Nicotinate and nicotinamide metabolism - Blattabacterium sp. (Blattella germanica) Bge
KEGG pathway bbl00760
Organism: Blattabacterium sp. (Blattella germanica) Bge (Prokaryotes > Bacteria > Bacteroidota > Blattabacterium)
Derived from the reference map by orthology, which does not show that the pathway is active here.
Class: Metabolism > Metabolism of cofactors and vitamins

[Reactions]
* Nicotinate D-ribonucleotide <=> Deamino-NAD+. ATP + Nicotinate D-ribonucleotide <=> Diphosphate + Deamino-NAD+ (R03005, EC 2.7.7.18). Catalysed by nicotinate-nucleotide adenylyltransferase: nadD (BLBBGE_327).
* Deamino-NAD+ => NAD+. ATP + Deamino-NAD+ + Ammonia <=> AMP + Diphosphate + NAD+ (R00189, EC 6.3.1.5). Catalysed by NAD+ synthase: nadE (BLBBGE_571).
* Succinate semialdehyde => Succinate. Succinate semialdehyde + NAD+ + H2O <=> Succinate + NADH + H+ (R00713, EC 1.2.1.16). Catalysed by succinate-semialdehyde dehydrogenase / glutarate-semialdehyde dehydrogenase: BLBBGE_116.
* Succinate semialdehyde => Succinate. Succinate semialdehyde + NADP+ + H2O <=> Succinate + NADPH + H+ (R00714, EC 1.2.1.16, 1.2.1.79). Catalysed by succinate-semialdehyde dehydrogenase / glutarate-semialdehyde dehydrogenase: BLBBGE_116.
* Nicotinate D-ribonucleotide <=> Nicotinate. Nicotinate D-ribonucleotide + Diphosphate + ADP + Orthophosphate <=> Nicotinate + 5-Phospho-alpha-D-ribose 1-diphosphate + ATP + H2O + H+ (R01724, EC 6.3.4.21). Catalysed by nicotinate phosphoribosyltransferase: pncB (BLBBGE_208).
* Nicotinate D-ribonucleotide => Nicotinate D-ribonucleoside. Nicotinate D-ribonucleotide + H2O <=> Nicotinate D-ribonucleoside + Orthophosphate (R03346, EC 3.1.3.5). Catalysed by 5'/3'-nucleotidase: surE (BLBBGE_490).
* Nicotinate D-ribonucleoside <=> Nicotinate. Nicotinate D-ribonucleoside + Orthophosphate <=> Nicotinate + alpha-D-Ribose 1-phosphate + H+ (R02295, EC 2.4.2.1). Catalysed by purine-nucleoside phosphorylase: BLBBGE_377.
* Nicotinamide D-ribonucleotide <=> NAD+. ATP + Nicotinamide D-ribonucleotide <=> Diphosphate + NAD+ (R00137, EC 2.7.7.18). Catalysed by nicotinate-nucleotide adenylyltransferase: nadD.
* NAD+ => NADP+. ATP + NAD+ <=> ADP + NADP+ (R00104, EC 2.7.1.23). Catalysed by NAD+ kinase: ppnK (BLBBGE_086).
* Nicotinamide D-ribonucleotide => Nicotinamide-beta-riboside. Nicotinamide D-ribonucleotide + H2O <=> Nicotinamide-beta-riboside + Orthophosphate (R02323, EC 3.1.3.5). Catalysed by 5'/3'-nucleotidase: surE.
* Nicotinamide-beta-riboside <=> Nicotinamide. Nicotinamide-beta-riboside + Orthophosphate <=> Nicotinamide + alpha-D-Ribose 1-phosphate (R02294, EC 2.4.2.1). Catalysed by purine-nucleoside phosphorylase: BLBBGE_377.
